Fatty acid elongation in Caenorhabditis elegans
Subsystem of Caenorhabditis_elegans_metabolic_network_model_iCEL1273 (LewisLabUCSD/celegans_reconciliation), a genome-scale metabolic model of Caenorhabditis elegans. It holds 30 reactions and 22 genes.

reaction | equation | compartment | EC | gene rule | PMID
RM04737: (S)-3-Hydroxyhexadecanoyl-CoA:NAD+ oxidoreductase | 3-Oxohexadecanoyl-CoA + H+ + NADH <=> (S)-3-Hydroxyhexadecanoyl-CoA + NAD+ | mitochondria | - | (B0272.3 or F54C8.1 or ech-8) or (ech-1.2 or ech-1.1) | -
RM04738: (S)-3-Hydroxyhexadecanoyl-CoA hydro-lyase | (S)-3-Hydroxyhexadecanoyl-CoA <=> H2O + trans-Hexadec-2-enoyl-CoA | mitochondria | - | (ech-6 or ech-7) or (ech-1.2 or ech-1.1) or ech-3 | -
RM01278: hexadecanoyl-CoA:NADP+ trans-2-oxidoreductase | H+ + trans-Hexadec-2-enoyl-CoA + NADPH => NADP+ + Palmitoyl-CoA (n-C16:0CoA) | mitochondria | - | mecr-1 or mecr-2 | -
RM03991: myristoyl-CoA:acetylCoA C-myristoyltransferase | 3-Oxohexadecanoyl-CoA + CoA <=> Acetyl-CoA + Tetradecanoyl-CoA (n-C14:0CoA) | mitochondria | - | hadb-1 or acaa-2 | -
RM03858: Lauroyl-CoA:acetyl-CoA C-acyltransferase | 3-Oxotetradecanoyl-CoA + CoA <=> Acetyl-CoA + Dodecanoyl-CoA (n-C12:0CoA) | mitochondria | - | hadb-1 or acaa-2 | -
RM04742: Decanoyl-CoA:acetyl-CoA C-acyltransferase | 3-Oxododecanoyl-CoA + CoA <=> Acetyl-CoA + Decanoyl-CoA (n-C10:0CoA) | mitochondria | - | hadb-1 or acaa-2 | -
RM03778: Octanoyl-CoA:acetyl-CoA C-acyltransferase | 3-Oxodecanoyl-CoA + CoA <=> Acetyl-CoA + Octanoyl-CoA (n-C8:0CoA) | mitochondria | - | hadb-1 or acaa-2 | -
RM04747: Hexanoyl-CoA:acetyl-CoA C-acyltransferase | 3-Oxooctanoyl-CoA + CoA <=> Acetyl-CoA + Hexanoyl-CoA (n-C6:0CoA) | mitochondria | - | hadb-1 or acaa-2 | -
RM01177: butanoyl-CoA:acetyl-CoA C-butanoyltransferase | 3-Oxohexanoyl-CoA + CoA <=> Acetyl-CoA + Butanoyl-CoA | mitochondria | - | (hadb-1 or acaa-2) or (T02G5.4 or T02G5.7 or kat-1) | -
RM04739: (S)-3-Hydroxytetradecanoyl-CoA:NAD+ oxidoreductase | 3-Oxotetradecanoyl-CoA + H+ + NADH <=> (S)-3-Hydroxytetradecanoyl-CoA + NAD+ | mitochondria | - | (B0272.3 or F54C8.1 or ech-8 or ech-9 or hacd-1) or (ech-1.2 or ech-1.1) | -
RM04740: (S)-3-Hydroxytetradecanoyl-CoA hydro-lyase | (S)-3-Hydroxytetradecanoyl-CoA <=> H2O + trans-Tetradec-2-enoyl-CoA | mitochondria | - | (ech-6 or ech-7) or (ech-1.2 or ech-1.1) or ech-3 | -
RM03989: trans-Tetradec-2-enoyl-CoA reductase | H+ + NADPH + trans-Tetradec-2-enoyl-CoA => NADP+ + Tetradecanoyl-CoA (n-C14:0CoA) | mitochondria | - | mecr-1 or mecr-2 | -
RM04741: (S)-3-hydroxydodecanoyl-CoA:NAD+ oxidoreductase | 3-Oxododecanoyl-CoA + H+ + NADH <=> (S)-3-Hydroxydodecanoyl-CoA + NAD+ | mitochondria | - | (B0272.3 or F54C8.1 or ech-8 or ech-9 or hacd-1) or (ech-1.2 or ech-1.1) | -
RM04170: (S)-3-Hydroxydodecanoyl-CoA hydro-lyase | (S)-3-Hydroxydodecanoyl-CoA <=> trans-Dodec-2-enoyl-CoA + H2O | mitochondria | - | (ech-6 or ech-7) or (ech-1.2 or ech-1.1) or ech-3 | -
RM03856: trans-Dodec-2-enoyl-CoA reductase | trans-Dodec-2-enoyl-CoA + H+ + NADPH => Dodecanoyl-CoA (n-C12:0CoA) + NADP+ | mitochondria | - | mecr-1 or mecr-2 | -
RM04743: (S)-hydroxydecanoyl-CoA:NAD+ oxidoreductase | 3-Oxodecanoyl-CoA + H+ + NADH <=> (S)-3-Hydroxydecanoyl-CoA + NAD+ | mitochondria | - | (B0272.3 or F54C8.1 or ech-8 or ech-9 or hacd-1) or (ech-1.2 or ech-1.1) | -
RM04744: (S)-Hydroxydecanoyl-CoA hydro-lyase | (S)-3-Hydroxydecanoyl-CoA <=> trans-Dec-2-enoyl-CoA + H2O | mitochondria | - | (ech-6 or ech-7) or (ech-1.2 or ech-1.1) or ech-3 | -
RM04753: trans-Dec-2-enoyl-CoA reductase | trans-Dec-2-enoyl-CoA + H+ + NADPH => Decanoyl-CoA (n-C10:0CoA) + NADP+ | mitochondria | - | mecr-1 or mecr-2 | -
RM04745: (S)-hydroxyoctanoyl-CoA:NAD+ oxidoreductase | 3-Oxooctanoyl-CoA + H+ + NADH <=> (S)-3-Hydroxyoctanoyl-CoA + NAD+ | mitochondria | - | (B0272.3 or F54C8.1 or ech-8 or ech-9 or hacd-1) or (ech-1.2 or ech-1.1) | -
RM04746: (S)-Hydroxyoctanoyl-CoA hydro-lyase | (S)-3-Hydroxyoctanoyl-CoA <=> H2O + trans-Oct-2-enoyl-CoA | mitochondria | - | (ech-6 or ech-7) or (ech-1.2 or ech-1.1) or ech-3 | -
RM03776: trans-Oct-2-enoyl-CoA reductase | H+ + NADPH + trans-Oct-2-enoyl-CoA => NADP+ + Octanoyl-CoA (n-C8:0CoA) | mitochondria | - | mecr-1 or mecr-2 | -
RM04748: (S)-hydroxyhexanoyl-CoA:NAD+ oxidoreductase | 3-Oxohexanoyl-CoA + H+ + NADH <=> (S)-3-Hydroxyhexanoyl-CoA + NAD+ | mitochondria | - | (B0272.3 or F54C8.1 or ech-8 or ech-9 or hacd-1) or (ech-1.2 or ech-1.1) | -
RM04749: (S)-Hydroxyhexanoyl-CoA hydro-lyase | (S)-3-Hydroxyhexanoyl-CoA <=> H2O + trans-Hex-2-enoyl-CoA | mitochondria | - | (ech-6 or ech-7) or (ech-1.2 or ech-1.1) or ech-3 | -
RM06985: trans-Hex-2-enoyl-CoA reductase | H+ + trans-Hex-2-enoyl-CoA + NADPH => Hexanoyl-CoA (n-C6:0CoA) + NADP+ | mitochondria | - | mecr-1 or mecr-2 | -
RC07758: very-long-chain 3-oxoacyl-CoA synthase | Malonyl-CoA + Palmitoyl-CoA (n-C16:0CoA) + H+ => 3-Oxooctadecanoyl-CoA + CoA + CO2 | cytosol | - | elo-1 | -
RC07759: very-long-chain 3-oxoacyl-CoA reductase | 3-Oxooctadecanoyl-CoA + NADPH + H+ <=> (S)-3-Hydroxyoctadecanoyl-CoA + NADP+ | cytosol | - | let-767 | -
RC07760: 3-hydroxyacyl-CoA dehydratase 2 | (S)-3-Hydroxyoctadecanoyl-CoA <=> H2O + trans-Octadec-2-enoyl-CoA | cytosol | - | hpo-8 | -
RC07761: very-long-chain enoyl-CoA reductase | trans-Octadec-2-enoyl-CoA + NADPH + H+ => Stearoyl-CoA (n-C18:0CoA) + NADP+ | cytosol | - | art-1 | -
RCC0124: merged fatty acid elongation (C18 to C24) | 9 H+ + 3 Malonyl-CoA + 6 NADPH + Stearoyl-CoA (n-C18:0CoA) => 3 CO2 + 3 CoA + 3 H2O + 6 NADP+ + Fatty acyl (C24:0) coa | cytosol | - | elo-1 and let-767 and hpo-8 and art-1 | -
RC01274: Palmitoyl-CoA hydrolase | H2O + Palmitoyl-CoA (n-C16:0CoA) => CoA + H+ + Hexadecanoate (n-C16:0) | cytosol | - | ppt-1 | -